Gut microbiome atlas model msp_1639: Cysteine and methionine metabolism
Organism: Desulfovibrio sp. An276 (metagenomic species pangenome msp_1639)
21 reactions.
The model file names no subsystems; reactions are grouped by the subsystem or pathway that their identifiers have in BiGG, VMH, KEGG or MetaCyc, so a group may be only a fragment of its pathway.

1. serine O-acetyltransferase, EC 2.3.1.30
   Acetyl-CoA + L-Serine -> CoA + O-Acetyl-L-serine  (cytosol)

2. O3-Acetyl-L-serine acetate-lyase (adding hydrogen sulfide), EC 2.5.1.47, 2.5.1.65, 4.2.99.8
   H2S + O-Acetyl-L-serine -> Acetate + H+ + L-Cysteine  (cytosol)

3. L-Cysteine:2-oxoglutarate aminotransferase, EC 2.6.1.3, 2.6.1.1
   2-Oxoglutarate + L-Cysteine <-> L-Glutamate + Mercaptopyruvate  (cytosol)

4. L-Cysteate:2-oxoglutarate aminotransferase, EC 2.6.1.1
   2-Oxoglutarate + L-Cysteate <-> L-Glutamate + 3-Sulfopyruvate  (cytosol)

5. 3-Sulfino-L-alanine:2-oxoglutarate aminotransferase, EC 2.6.1.1
   L-Glutamate + 3-Sulfinopyruvate -> 2-Oxoglutarate + 3-Sulfinoalanine  (cytosol)

6. 2-keto-4-methylthiobutyrate transamination, EC 2.6.1.5, 2.6.1.57
   L-Glutamate + 4-methylthio 2-oxobutyrate <-> 2-Oxoglutarate + L-Methionine  (cytosol)

7. ATP:L-methione S-adenosyltransferase, EC 2.5.1.6
   H2O + ATP + L-Methionine <-> Phosphate + PPi + S-Adenosyl-L-methionine  (cytosol)

8. S-Adenosyl-L-methionine carboxy-lyase, EC 4.1.1.50
   S-Adenosyl-L-methionine + H+ -> CO2 + S-Adenosylmethioninamine  (cytosol)

9. S-Adenosylmethioninamine:putrescine 3-aminopropyltransferase, EC 2.5.1.16
   Putrescine + S-Adenosylmethioninamine -> H+ + 5-Methylthioadenosine + Spermidine  (cytosol)

10. Methylthioadenosine methylthioribohydrolase, EC 3.2.2.16, 3.2.2.9
   H2O + 5-Methylthioadenosine <-> Adenine + 5-Methylthio-D-ribose  (cytosol)

11. S-Adenosyl-L-homocysteine homocysteinylribohydrolase, EC 3.2.2.9
   H2O + S-Adenosyl-homocysteine <-> Adenine + S-Ribosylhomocysteine  (cytosol)

12. 5'-Methylthioadenosine:orthophosphate, EC 2.4.2.28
   Phosphate + H+ + 5-Methylthioadenosine <-> Adenine + methylthioribose-1-phosphate  (cytosol)

13. 5-Methylthio-5-deoxy-D-ribose-1-phosphate ketol-isomerase, EC 5.3.1.23
   methylthioribose-1-phosphate <-> methylthioribulose-1-phosphate  (cytosol)

14. S-Methyl-5-thio-D-ribulose-1-phosphate hydro-lyase, EC 4.2.1.109
   methylthioribulose-1-phosphate -> H2O + 2,3-diketo5-methylthio-1-phosphopentane  (cytosol)

15. L-Serine hydro-lyase (deaminating), EC 4.3.1.17
   L-Serine <-> H2O + Dehydroalanine  (cytosol)

16. Acetyl-CoA:L-homoserine O-acetyltransferase, EC 2.3.1.31
   Acetyl-CoA + L-Homoserine -> CoA + O-Acetyl-L-homoserine  (cytosol)

17. O-Acetyl-L-homoserine acetate-lyase (adding methanethiol), EC 2.5.1.49, 4.2.99.8, 4.2.99.10
   H2S + O-Acetyl-L-homoserine -> Acetate + H+ + Homocysteine  (cytosol)

18. S-Adenosyl-L-homocysteine hydrolase, EC 3.3.1.1
   Adenosine + Homocysteine -> H2O + S-Adenosyl-homocysteine  (cytosol)

19. 5-Methyltetrahydrofolate:L-homocysteine S-methyltransferase, EC 2.1.1.13, 2.1.1.14
   5-Methyltetrahydrofolate + Homocysteine -> L-Methionine + Tetrahydrofolate  (cytosol)

20. O-Acetyl-L-homoserine acetate-lyase (adding methanethiol), EC 2.5.1.49
   H2S2O3 + O-Acetyl-L-homoserine + trdrd -> Acetate + Sulfite + Homocysteine + trdox  (cytosol)

21. Succinyl-CoA:L-homoserine O-succinyltransferase, EC 2.3.1.46
   Succinyl-CoA + L-Homoserine -> CoA + O-Succinyl-L-homoserine  (cytosol)